# Metabolic pathways - Paenibacillus albus (part 2 of 8)
KEGG pathway palb01100
Organism: Paenibacillus albus (Prokaryotes > Bacteria > Bacilli > Paenibacillus)
Derived from the reference map by orthology, which does not show that the pathway is active here.

## Glycolysis (Embden-Meyerhof pathway), glucose => pyruvate (module M00001, complete in this genome)
8. 3-Phospho-D-glycerate <=> 2-Phospho-D-glycerate. 2-Phospho-D-glycerate <=> 3-Phospho-D-glycerate (R01518, EC 5.4.2.11, 5.4.2.12). Catalysed by 2,3-bisphosphoglycerate-dependent phosphoglycerate mutase: EJC50_07020, EJC50_20385, EJC50_25270; 2,3-bisphosphoglycerate-independent phosphoglycerate mutase: EJC50_05350; 2,3-bisphosphoglycerate-dependent phosphoglycerate mutase: EJC50_14510, EJC50_16190.
9. 2-Phospho-D-glycerate <=> Phosphoenolpyruvate. 2-Phospho-D-glycerate <=> Phosphoenolpyruvate + H2O (R00658, EC 4.2.1.11). Catalysed by enolase 1/2/3: EJC50_05355.
10. Phosphoenolpyruvate <=> Pyruvate. ATP + Pyruvate <=> ADP + Phosphoenolpyruvate (R00200, EC 2.7.1.40). Catalysed by pyruvate kinase: pyk (EJC50_07115), pyk (EJC50_11625).

## Methionine biosynthesis, aspartate => homoserine => methionine (module M00017, complete in this genome)
1. L-Aspartate <=> 4-Phospho-L-aspartate. ATP + L-Aspartate <=> ADP + 4-Phospho-L-aspartate (R00480, EC 2.7.2.4). Catalysed by aspartate kinase: EJC50_13850, dapG (EJC50_15440).
2. 4-Phospho-L-aspartate <=> L-Aspartate 4-semialdehyde. L-Aspartate 4-semialdehyde + Orthophosphate + NADP+ <=> 4-Phospho-L-aspartate + NADPH + H+ (R02291, EC 1.2.1.11). Catalysed by aspartate-semialdehyde dehydrogenase: asd (EJC50_17020).
3. L-Aspartate 4-semialdehyde <=> L-Homoserine. L-Homoserine + NAD+ <=> L-Aspartate 4-semialdehyde + NADH + H+ (R01773, EC 1.1.1.3). Catalysed by homoserine dehydrogenase: EJC50_23270. Alternatively: L-Homoserine + NADP+ <=> L-Aspartate 4-semialdehyde + NADPH + H+ (R01775, EC 1.1.1.3). Catalysed by homoserine dehydrogenase: EJC50_23270.
4. L-Homoserine <=> O-Succinyl-L-homoserine. Succinyl-CoA + L-Homoserine <=> CoA + O-Succinyl-L-homoserine (R01777, EC 2.3.1.46). Catalysed by homoserine O-succinyltransferase/O-acetyltransferase: metA (EJC50_11175).
5. O-Succinyl-L-homoserine <=> L-Cystathionine. O-Succinyl-L-homoserine + L-Cysteine <=> L-Cystathionine + Succinate (R03260, EC 2.5.1.48). Catalysed by cystathionine gamma-synthase: EJC50_11180.
6. From the product of step 3: L-Homoserine <=> O-Phospho-L-homoserine. ATP + L-Homoserine <=> ADP + O-Phospho-L-homoserine (R01771, EC 2.7.1.39). Catalysed by homoserine kinase: EJC50_23260; homoserine kinase type II: EJC50_18405, EJC50_20040, EJC50_21315.
7. O-Phospho-L-homoserine <=> L-Cystathionine. Reaction R13363. No gene is listed for this step.
8. L-Cystathionine <=> L-Homocysteine. L-Cystathionine + H2O <=> L-Homocysteine + Ammonia + Pyruvate (R01286, EC 4.4.1.13). Catalysed by cysteine-S-conjugate beta-lyase: EJC50_11185; cysteine-S-conjugate beta-lyase: EJC50_17000, EJC50_21095.
9. L-Homocysteine <=> L-Methionine. 5-Methyltetrahydrofolate + L-Homocysteine <=> Tetrahydrofolate + L-Methionine (R00946, EC 2.1.1.13). Catalysed by 5-methyltetrahydrofolate--homocysteine methyltransferase: metH (EJC50_21530); methionine synthase / methylenetetrahydrofolate reductase (NADH): EJC50_22155. Alternatively: 5-Methyltetrahydropteroyltri-L-glutamate + L-Homocysteine <=> Tetrahydropteroyltri-L-glutamate + L-Methionine (R04405, EC 2.1.1.14). Catalysed by 5-methyltetrahydropteroyltriglutamate--homocysteine methyltransferase: metE (EJC50_09070).

## C5 isoprenoid biosynthesis, non-mevalonate pathway (module M00096, complete in this genome)
1. D-Glyceraldehyde 3-phosphate + Pyruvate <=> 1-Deoxy-D-xylulose 5-phosphate. Pyruvate + D-Glyceraldehyde 3-phosphate <=> 1-Deoxy-D-xylulose 5-phosphate + CO2 (R05636, EC 2.2.1.7). Catalysed by 1-deoxy-D-xylulose-5-phosphate synthase: EJC50_13965.
2. 1-Deoxy-D-xylulose 5-phosphate <=> 2-C-Methyl-D-erythritol 4-phosphate. 2-C-Methyl-D-erythritol 4-phosphate + NADP+ <=> 1-Deoxy-D-xylulose 5-phosphate + NADPH + H+ (R05688, EC 1.1.1.267). Catalysed by 1-deoxy-D-xylulose-5-phosphate reductoisomerase: EJC50_15335.
3. 2-C-Methyl-D-erythritol 4-phosphate <=> 4-(Cytidine 5'-diphospho)-2-C-methyl-D-erythritol. 2-C-Methyl-D-erythritol 4-phosphate + CTP <=> 4-(Cytidine 5'-diphospho)-2-C-methyl-D-erythritol + Diphosphate (R05633, EC 2.7.7.60). Catalysed by 2-C-methyl-D-erythritol 4-phosphate cytidylyltransferase: ispD (EJC50_01280).
4. 4-(Cytidine 5'-diphospho)-2-C-methyl-D-erythritol <=> 2-Phospho-4-(cytidine 5'-diphospho)-2-C-methyl-D-erythritol. 4-(Cytidine 5'-diphospho)-2-C-methyl-D-erythritol + ATP <=> 2-Phospho-4-(cytidine 5'-diphospho)-2-C-methyl-D-erythritol + ADP (R05634, EC 2.7.1.148). Catalysed by 4-diphosphocytidyl-2-C-methyl-D-erythritol kinase: EJC50_03845.
5. 2-Phospho-4-(cytidine 5'-diphospho)-2-C-methyl-D-erythritol <=> 2-C-Methyl-D-erythritol 2,4-cyclodiphosphate. 2-Phospho-4-(cytidine 5'-diphospho)-2-C-methyl-D-erythritol <=> 2-C-Methyl-D-erythritol 2,4-cyclodiphosphate + CMP (R05637, EC 4.6.1.12). Catalysed by 2-C-methyl-D-erythritol 2,4-cyclodiphosphate synthase: EJC50_01275.
6. 2-C-Methyl-D-erythritol 2,4-cyclodiphosphate <=> 1-Hydroxy-2-methyl-2-butenyl 4-diphosphate. 2-C-Methyl-D-erythritol 2,4-cyclodiphosphate + 2 Reduced ferredoxin <=> 1-Hydroxy-2-methyl-2-butenyl 4-diphosphate + H2O + 2 Oxidized ferredoxin (R08689, EC 1.17.7.1). Catalysed by (E)-4-hydroxy-3-methylbut-2-enyl-diphosphate synthase: EJC50_23475. Alternatively: 1-Hydroxy-2-methyl-2-butenyl 4-diphosphate + H2O + Oxidized flavodoxin <=> 2-C-Methyl-D-erythritol 2,4-cyclodiphosphate + Reduced flavodoxin (R10859, EC 1.17.7.3). Catalysed by (E)-4-hydroxy-3-methylbut-2-enyl-diphosphate synthase: EJC50_23475.
7. 1-Hydroxy-2-methyl-2-butenyl 4-diphosphate <=> Isopentenyl diphosphate. 1-Hydroxy-2-methyl-2-butenyl 4-diphosphate + 2 Reduced ferredoxin + 2 H+ <=> Isopentenyl diphosphate + 2 Oxidized ferredoxin + H2O (R05884, EC 1.17.7.4). Catalysed by 4-hydroxy-3-methylbut-2-en-1-yl diphosphate reductase: EJC50_11265.
8. Isopentenyl diphosphate <=> Dimethylallyl diphosphate (R01123, EC 5.3.3.2). Catalysed by isopentenyl-diphosphate Delta-isomerase: EJC50_11705.

## Heme biosynthesis, bacteria, glutamyl-tRNA => coproporphyrin III => heme (module M00926, complete in this genome)
1. L-Glutamyl-tRNA(Glu) <=> (S)-4-Amino-5-oxopentanoate. L-Glutamyl-tRNA(Glu) + NADPH + H+ <=> (S)-4-Amino-5-oxopentanoate + tRNA(Glu) + NADP+ (R04109, EC 1.2.1.70). Catalysed by glutamyl-tRNA reductase: EJC50_23445.
2. (S)-4-Amino-5-oxopentanoate <=> 5-Aminolevulinate. 5-Aminolevulinate <=> (S)-4-Amino-5-oxopentanoate (R02272, EC 5.4.3.8). Catalysed by glutamate-1-semialdehyde 2,1-aminomutase: EJC50_07340, EJC50_17575, hemL (EJC50_23410).
3. 5-Aminolevulinate <=> Porphobilinogen. 2 5-Aminolevulinate <=> Porphobilinogen + 2 H2O (R00036, EC 4.2.1.24). Catalysed by porphobilinogen synthase: hemB (EJC50_23420).
4. Porphobilinogen <=> Hydroxymethylbilane. 4 Porphobilinogen + H2O <=> Hydroxymethylbilane + 4 Ammonia (R00084, EC 2.5.1.61). Catalysed by hydroxymethylbilane synthase: EJC50_23430.
5. Hydroxymethylbilane <=> Uroporphyrinogen III. Hydroxymethylbilane <=> Uroporphyrinogen III + H2O (R03165, EC 4.2.1.75). Catalysed by uroporphyrinogen-III synthase: EJC50_17245; uroporphyrinogen III methyltransferase / synthase: cobA (EJC50_23425).
6. Uroporphyrinogen III <=> Coproporphyrinogen III. Uroporphyrinogen III <=> Coproporphyrinogen III + 4 CO2 (R03197, EC 4.1.1.37). Catalysed by uroporphyrinogen decarboxylase: hemE (EJC50_23595).
7. Coproporphyrinogen III <=> Coproporphyrin III. Coproporphyrinogen III + 3 Oxygen <=> Coproporphyrin III + 3 Hydrogen peroxide (R04178, EC 1.3.3.15). Catalysed by protoporphyrinogen/coproporphyrinogen III oxidase: hemG (EJC50_23585).
8. Coproporphyrin III <=> Fe-coproporphyrin III. Fe-coproporphyrin III + 2 H+ <=> Coproporphyrin III + Fe2+ (R11329, EC 4.99.1.9). Catalysed by protoporphyrin/coproporphyrin ferrochelatase: EJC50_23590.
9. Fe-coproporphyrin III <=> Heme. Fe-coproporphyrin III + 2 Hydrogen peroxide <=> Heme + 2 CO2 + 4 H2O (R11522, EC 1.3.98.5). Catalysed by hydrogen peroxide-dependent heme synthase: EJC50_10970.

## Riboflavin biosynthesis, plants and bacteria, GTP => riboflavin/FMN/FAD (module M00125, complete in this genome)
1. GTP <=> 2,5-Diamino-6-(5-phospho-D-ribosylamino)pyrimidin-4(3H)-one. GTP + 4 H2O <=> Formate + 2,5-Diamino-6-(5-phospho-D-ribosylamino)pyrimidin-4(3H)-one + 2 Orthophosphate (R00425, EC 3.5.4.25). Catalysed by GTP cyclohydrolase II: EJC50_02315; 3,4-dihydroxy 2-butanone 4-phosphate synthase / GTP cyclohydrolase II: EJC50_14170.
2. 2,5-Diamino-6-(5-phospho-D-ribosylamino)pyrimidin-4(3H)-one <=> 5-Amino-6-(5'-phosphoribosylamino)uracil. 2,5-Diamino-6-(5-phospho-D-ribosylamino)pyrimidin-4(3H)-one + H2O <=> 5-Amino-6-(5'-phosphoribosylamino)uracil + Ammonia (R03459, EC 3.5.4.26). Catalysed by diaminohydroxyphosphoribosylaminopyrimidine deaminase / 5-amino-6-(5-phosphoribosylamino)uracil reductase: ribD (EJC50_14160).
3. 5-Amino-6-(5'-phosphoribosylamino)uracil <=> 5-Amino-6-(5'-phospho-D-ribitylamino)uracil. 5-Amino-6-(5'-phospho-D-ribitylamino)uracil + NADP+ <=> 5-Amino-6-(5'-phosphoribosylamino)uracil + NADPH + H+ (R03458, EC 1.1.1.193). Catalysed by diaminohydroxyphosphoribosylaminopyrimidine deaminase / 5-amino-6-(5-phosphoribosylamino)uracil reductase: ribD.
4. 5-Amino-6-(5'-phospho-D-ribitylamino)uracil <=> 5-Amino-6-(1-D-ribitylamino)uracil. Reaction R07280. No gene is listed for this step.
5. New starting compound: D-Ribulose 5-phosphate <=> L-3,4-Dihydroxybutan-2-one 4-phosphate. D-Ribulose 5-phosphate <=> L-3,4-Dihydroxybutan-2-one 4-phosphate + Formate (R07281, EC 4.1.99.12). Catalysed by 3,4-dihydroxy 2-butanone 4-phosphate synthase / GTP cyclohydrolase II: EJC50_14170.
6. 5-Amino-6-(1-D-ribitylamino)uracil + L-3,4-Dihydroxybutan-2-one 4-phosphate <=> 6,7-Dimethyl-8-(D-ribityl)lumazine. 5-Amino-6-(1-D-ribitylamino)uracil + L-3,4-Dihydroxybutan-2-one 4-phosphate <=> 6,7-Dimethyl-8-(D-ribityl)lumazine + 2 H2O + Orthophosphate (R04457, EC 2.5.1.78). Catalysed by 6,7-dimethyl-8-ribityllumazine synthase: EJC50_14175.
7. 6,7-Dimethyl-8-(D-ribityl)lumazine <=> Riboflavin. 2 6,7-Dimethyl-8-(D-ribityl)lumazine <=> Riboflavin + 5-Amino-6-(1-D-ribitylamino)uracil (R00066, EC 2.5.1.9). Catalysed by riboflavin synthase: ribE (EJC50_14165).
8. Riboflavin <=> FMN. ATP + Riboflavin <=> ADP + FMN (R00549, EC 2.7.1.26). Catalysed by riboflavin kinase / FMN adenylyltransferase: EJC50_15395.
9. FMN <=> FAD. ATP + FMN <=> Diphosphate + FAD (R00161, EC 2.7.7.2). Catalysed by riboflavin kinase / FMN adenylyltransferase: EJC50_15395.

## Deoxyribonucleotide biosynthesis, ADP/GDP/CDP/UDP => dATP/dGTP/dCTP/dUTP (module M00053, complete in this genome)
1. ADP <=> dADP. dADP + Thioredoxin disulfide + H2O <=> Thioredoxin + ADP (R02017, EC 1.17.4.1). Catalysed by ribonucleoside-diphosphate reductase alpha chain: EJC50_26575; ribonucleoside-diphosphate reductase beta chain: EJC50_26580.
2. dADP <=> dATP. ATP + dADP <=> ADP + dATP (R01137, EC 2.7.4.6). Catalysed by nucleoside-diphosphate kinase: EJC50_14435, EJC50_27425.
3. New starting compound: GDP <=> dGDP. dGDP + Thioredoxin disulfide + H2O <=> GDP + Thioredoxin (R02019, EC 1.17.4.1). Catalysed by ribonucleoside-diphosphate reductase alpha chain: EJC50_26575; ribonucleoside-diphosphate reductase beta chain: EJC50_26580.
4. dGDP <=> dGTP. ATP + dGDP <=> ADP + dGTP (R01857, EC 2.7.4.6). Catalysed by nucleoside-diphosphate kinase: EJC50_14435, EJC50_27425.
5. New starting compound: CDP <=> dCDP. dCDP + Thioredoxin disulfide + H2O <=> Thioredoxin + CDP (R02024, EC 1.17.4.1). Catalysed by ribonucleoside-diphosphate reductase alpha chain: EJC50_26575; ribonucleoside-diphosphate reductase beta chain: EJC50_26580.
6. dCDP <=> dCTP. ATP + dCDP <=> ADP + dCTP (R02326, EC 2.7.4.6). Catalysed by nucleoside-diphosphate kinase: EJC50_14435, EJC50_27425.
7. New starting compound: UDP <=> dUDP. dUDP + Thioredoxin disulfide + H2O <=> Thioredoxin + UDP (R02018, EC 1.17.4.1). Catalysed by ribonucleoside-diphosphate reductase alpha chain: EJC50_26575; ribonucleoside-diphosphate reductase beta chain: EJC50_26580.
8. dUDP <=> dUTP. ATP + dUDP <=> ADP + dUTP (R02331, EC 2.7.4.6). Catalysed by nucleoside-diphosphate kinase: EJC50_14435, EJC50_27425.

## PreQ1 biosynthesis, GTP => 7-Aminomethyl-7-deazaguanine (module M00988, complete in this genome)
1. GTP <=> Formamidopyrimidine nucleoside triphosphate. Reaction R00428 (folE), as in step 1 of module M00126.
2. Formamidopyrimidine nucleoside triphosphate <=> 2,5-Diaminopyrimidine nucleoside triphosphate. Reaction R05046 (folE), as in step 2 of module M00126.
3. 2,5-Diaminopyrimidine nucleoside triphosphate <=> 2,5-Diamino-6-(5'-triphosphoryl-3',4'-trihydroxy-2'-oxopentyl)-amino-4-oxopyrimidine. Reaction R05048 (folE), as in step 3 of module M00126.
4. 2,5-Diamino-6-(5'-triphosphoryl-3',4'-trihydroxy-2'-oxopentyl)-amino-4-oxopyrimidine <=> 7,8-Dihydroneopterin 3'-triphosphate. Reaction R04639 (folE), as in step 4 of module M00126.
5. 7,8-Dihydroneopterin 3'-triphosphate <=> 6-Carboxy-5,6,7,8-tetrahydropterin. 7,8-Dihydroneopterin 3'-triphosphate + H2O <=> 6-Carboxy-5,6,7,8-tetrahydropterin + Acetaldehyde + Triphosphate (R09959, EC 4.1.2.50). Catalysed by 6-pyruvoyltetrahydropterin/6-carboxytetrahydropterin synthase: queD (EJC50_22805).
6. 6-Carboxy-5,6,7,8-tetrahydropterin <=> 7-Carboxy-7-carbaguanine. 6-Carboxy-5,6,7,8-tetrahydropterin <=> 7-Carboxy-7-carbaguanine + Ammonia (R10002, EC 4.3.99.3). Catalysed by 7-carboxy-7-deazaguanine synthase: EJC50_22800.
7. 7-Carboxy-7-carbaguanine <=> 7-Cyano-7-carbaguanine. 2 ATP + Ammonia + 7-Carboxy-7-carbaguanine <=> 2 AMP + 2 Diphosphate + 7-Cyano-7-carbaguanine (R09978, EC 6.3.4.20). Catalysed by 7-cyano-7-deazaguanine synthase: queC (EJC50_22795).
8. 7-Cyano-7-carbaguanine <=> 7-Aminomethyl-7-carbaguanine. 7-Aminomethyl-7-carbaguanine + 2 NADP+ <=> 7-Cyano-7-carbaguanine + 2 NADPH + 2 H+ (R07605, EC 1.7.1.13). Catalysed by 7-cyano-7-deazaguanine reductase: queF (EJC50_08385).

## Methylcitrate cycle (module M00982, complete in this genome)
1. Oxaloacetate + Propanoyl-CoA <=> 2-Methylcitrate. 2-Methylcitrate + CoA <=> Propanoyl-CoA + Oxaloacetate + H2O (R00931, EC 2.3.3.5). Catalysed by 2-methylcitrate synthase: EJC50_08520, citZ (EJC50_11655).
2. 2-Methylcitrate <=> 2-Methyl-trans-aconitate. Reaction R11263. No gene is listed for this step.
3. 2-Methyl-trans-aconitate <=> (Z)-But-2-ene-1,2,3-tricarboxylate. Reaction R11264. No gene is listed for this step.
* Alternative to steps 2-3: 2-Methylcitrate <=> (Z)-But-2-ene-1,2,3-tricarboxylate. 2-Methylcitrate <=> (Z)-But-2-ene-1,2,3-tricarboxylate + H2O (R04424, EC 4.2.1.79). Catalysed by 2-methylcitrate dehydratase: EJC50_08525.
4. (Z)-But-2-ene-1,2,3-tricarboxylate <=> (2S,3R)-3-Hydroxybutane-1,2,3-tricarboxylate. (2S,3R)-3-Hydroxybutane-1,2,3-tricarboxylate <=> (Z)-But-2-ene-1,2,3-tricarboxylate + H2O (R04425, EC 4.2.1.99). Catalysed by aconitate hydratase A / 2-methylisocitrate dehydratase: acnA (EJC50_07285).
5. (2S,3R)-3-Hydroxybutane-1,2,3-tricarboxylate <=> Succinate. (2S,3R)-3-Hydroxybutane-1,2,3-tricarboxylate <=> Pyruvate + Succinate (R00409, EC 4.1.3.30). Catalysed by methylisocitrate lyase: EJC50_08515.
6. Succinate <=> Fumarate. Quinone + Succinate <=> Hydroquinone + Fumarate (R02164, EC 1.3.5.1). Catalysed by succinate dehydrogenase flavoprotein subunit: sdhA (EJC50_11125); succinate dehydrogenase iron-sulfur subunit: sdhB (EJC50_11130); succinate dehydrogenase cytochrome b subunit: EJC50_11120, EJC50_20245.
7. Fumarate <=> (S)-Malate. (S)-Malate <=> Fumarate + H2O (R01082, EC 4.2.1.2). Catalysed by fumarate hydratase, class I: EJC50_25680; fumarate hydratase, class II: fumC (EJC50_26680).
8. (S)-Malate <=> Oxaloacetate. (S)-Malate + NAD+ <=> Oxaloacetate + NADH + H+ (R00342, EC 1.1.1.37). Catalysed by malate dehydrogenase: mdh (EJC50_11665). Alternatively: (S)-Malate + Quinone <=> Oxaloacetate + Hydroquinone (R00361, EC 1.1.5.4). Catalysed by malate dehydrogenase (quinone): EJC50_17325.

## Lysine biosynthesis, DAP dehydrogenase pathway, aspartate => lysine (module M00526, complete in this genome)
1. L-Aspartate <=> 4-Phospho-L-aspartate. Reaction R00480 (EJC50_13850, dapG), as in step 1 of module M00017.
2. 4-Phospho-L-aspartate <=> L-Aspartate 4-semialdehyde. Reaction R02291 (asd), as in step 2 of module M00017.
3. L-Aspartate 4-semialdehyde <=> (2S,4S)-4-Hydroxy-2,3,4,5-tetrahydrodipicolinate. L-Aspartate 4-semialdehyde + Pyruvate <=> (2S,4S)-4-Hydroxy-2,3,4,5-tetrahydrodipicolinate + H2O (R10147, EC 4.3.3.7). Catalysed by 4-hydroxy-tetrahydrodipicolinate synthase: dapA (EJC50_15445), dapA (EJC50_16755), EJC50_18155, EJC50_18375.
4. (2S,4S)-4-Hydroxy-2,3,4,5-tetrahydrodipicolinate <=> 2,3,4,5-Tetrahydrodipicolinate. 2,3,4,5-Tetrahydrodipicolinate + NAD+ + H2O <=> (2S,4S)-4-Hydroxy-2,3,4,5-tetrahydrodipicolinate + NADH + H+ (R04198, EC 1.17.1.8). Catalysed by 4-hydroxy-tetrahydrodipicolinate reductase: EJC50_14570. Alternatively: 2,3,4,5-Tetrahydrodipicolinate + NADP+ + H2O <=> (2S,4S)-4-Hydroxy-2,3,4,5-tetrahydrodipicolinate + NADPH + H+ (R04199, EC 1.17.1.8). Catalysed by 4-hydroxy-tetrahydrodipicolinate reductase: EJC50_14570.
5. 2,3,4,5-Tetrahydrodipicolinate <=> L-2-Amino-6-oxoheptanedioate. L-2-Amino-6-oxoheptanedioate <=> 2,3,4,5-Tetrahydrodipicolinate + H2O (R04336). Non-enzymatic.
6. L-2-Amino-6-oxoheptanedioate <=> meso-2,6-Diaminoheptanedioate. meso-2,6-Diaminoheptanedioate + NADP+ + H2O <=> L-2-Amino-6-oxoheptanedioate + Ammonia + NADPH + H+ (R02755, EC 1.4.1.16). Catalysed by diaminopimelate dehydrogenase: EJC50_25715.
7. meso-2,6-Diaminoheptanedioate <=> L-Lysine. meso-2,6-Diaminoheptanedioate <=> L-Lysine + CO2 (R00451, EC 4.1.1.20). Catalysed by diaminopimelate decarboxylase: lysA (EJC50_14150).

## Shikimate pathway, phosphoenolpyruvate + erythrose-4P => chorismate (module M00022, complete in this genome)
1. Phosphoenolpyruvate + D-Erythrose 4-phosphate <=> 2-Dehydro-3-deoxy-D-arabino-heptonate 7-phosphate. Phosphoenolpyruvate + D-Erythrose 4-phosphate + H2O <=> 2-Dehydro-3-deoxy-D-arabino-heptonate 7-phosphate + Orthophosphate (R01826, EC 2.5.1.54). Catalysed by 3-deoxy-7-phosphoheptulonate synthase: aroF (EJC50_11275).
2. 2-Dehydro-3-deoxy-D-arabino-heptonate 7-phosphate <=> 3-Dehydroquinate. 2-Dehydro-3-deoxy-D-arabino-heptonate 7-phosphate <=> 3-Dehydroquinate + Orthophosphate (R03083, EC 4.2.3.4). Catalysed by 3-dehydroquinate synthase: EJC50_14450.
3. 3-Dehydroquinate <=> 3-Dehydroshikimate. 3-Dehydroquinate <=> 3-Dehydroshikimate + H2O (R03084, EC 4.2.1.10). Catalysed by 3-dehydroquinate dehydratase II: aroQ (EJC50_13835).
4. 3-Dehydroshikimate <=> Shikimate. Shikimate + NADP+ <=> 3-Dehydroshikimate + NADPH + H+ (R02413, EC 1.1.1.25). Catalysed by shikimate dehydrogenase: aroE (EJC50_12485).
5. Shikimate <=> Shikimate 3-phosphate. ATP + Shikimate <=> ADP + Shikimate 3-phosphate (R02412, EC 2.7.1.71). Catalysed by shikimate kinase: EJC50_22360.
6. Shikimate 3-phosphate <=> 5-O-(1-Carboxyvinyl)-3-phosphoshikimate. Phosphoenolpyruvate + Shikimate 3-phosphate <=> Orthophosphate + 5-O-(1-Carboxyvinyl)-3-phosphoshikimate (R03460, EC 2.5.1.19). Catalysed by 3-phosphoshikimate 1-carboxyvinyltransferase: aroA (EJC50_22355).
7. 5-O-(1-Carboxyvinyl)-3-phosphoshikimate <=> Chorismate. 5-O-(1-Carboxyvinyl)-3-phosphoshikimate <=> Chorismate + Orthophosphate (R01714, EC 4.2.3.5). Catalysed by chorismate synthase: EJC50_14445, EJC50_16320.

## Citrate cycle, second carbon oxidation, 2-oxoglutarate => oxaloacetate (module M00011, complete in this genome)
1. 2-Oxoglutarate + Enzyme N6-(lipoyl)lysine => [Dihydrolipoyllysine-residue succinyltransferase] S-succinyldihydrolipoyllysine. 2-Oxoglutarate + Thiamin diphosphate <=> 3-Carboxy-1-hydroxypropyl-ThPP + CO2 (R00621, EC 1.2.4.2). Catalysed by 2-oxoglutarate dehydrogenase E1 component: EJC50_21140. Then: 3-Carboxy-1-hydroxypropyl-ThPP + Enzyme N6-(lipoyl)lysine <=> [Dihydrolipoyllysine-residue succinyltransferase] S-succinyldihydrolipoyllysine + Thiamin diphosphate (R03316, EC 1.2.4.2). Catalysed by 2-oxoglutarate dehydrogenase E1 component: EJC50_21140. Alternatively: 2-Oxoglutarate + Enzyme N6-(lipoyl)lysine <=> [Dihydrolipoyllysine-residue succinyltransferase] S-succinyldihydrolipoyllysine + CO2 (R01700, EC 1.2.4.2). Catalysed by 2-oxoglutarate dehydrogenase E1 component: EJC50_21140.
2. [Dihydrolipoyllysine-residue succinyltransferase] S-succinyldihydrolipoyllysine => Succinyl-CoA + Enzyme N6-(dihydrolipoyl)lysine. Succinyl-CoA + Enzyme N6-(dihydrolipoyl)lysine <=> CoA + [Dihydrolipoyllysine-residue succinyltransferase] S-succinyldihydrolipoyllysine (R02570, EC 2.3.1.61). Catalysed by 2-oxoglutarate dehydrogenase E2 component (dihydrolipoamide succinyltransferase): odhB (EJC50_21135).
3. Enzyme N6-(dihydrolipoyl)lysine <=> Enzyme N6-(lipoyl)lysine. Enzyme N6-(dihydrolipoyl)lysine + NAD+ <=> Enzyme N6-(lipoyl)lysine + NADH + H+ (R07618, EC 1.8.1.4). Catalysed by dihydrolipoyl dehydrogenase: lpdA (EJC50_14020), lpdA (EJC50_18145), lpdA (EJC50_21400).
* Alternative to steps 1-2: 2-Oxoglutarate <=> Succinyl-CoA. 2 Reduced ferredoxin + Succinyl-CoA + CO2 + 2 H+ <=> 2 Oxidized ferredoxin + 2-Oxoglutarate + CoA (R01197, EC 1.2.7.11, 1.2.7.3). Catalysed by 2-oxoglutarate/2-oxoacid ferredoxin oxidoreductase subunit alpha: EJC50_15555; 2-oxoglutarate/2-oxoacid ferredoxin oxidoreductase subunit beta: EJC50_15560.
4. Succinyl-CoA <=> Succinate. ATP + Succinate + CoA <=> ADP + Orthophosphate + Succinyl-CoA (R00405, EC 6.2.1.5). Catalysed by succinyl-CoA synthetase alpha subunit: sucD (EJC50_15085); succinyl-CoA synthetase beta subunit: EJC50_15080.
5. Succinate <=> Fumarate. Reaction R02164 (sdhA, sdhB, EJC50_11120, EJC50_20245), as in step 6 of module M00982.
6. Fumarate <=> (S)-Malate. Reaction R01082 (EJC50_25680, fumC), as in step 7 of module M00982.
7. (S)-Malate <=> Oxaloacetate. Reaction R00342 (mdh), as in step 8 of module M00982. Alternatively: Reaction R00361 (EJC50_17325), as in step 8 of module M00982.

## Ornithine biosynthesis, glutamate => ornithine (module M00028, complete in this genome)
1. L-Glutamate <=> N-Acetyl-L-glutamate. Acetyl-CoA + L-Glutamate <=> CoA + N-Acetyl-L-glutamate (R00259, EC 2.3.1.1). Catalysed by amino-acid N-acetyltransferase: EJC50_12780, EJC50_20110; glutamate N-acetyltransferase / amino-acid N-acetyltransferase: argJ (EJC50_01485); N-acetylglutamate synthase: EJC50_07025.
2. N-Acetyl-L-glutamate <=> N-Acetyl-L-glutamate 5-phosphate. ATP + N-Acetyl-L-glutamate <=> ADP + N-Acetyl-L-glutamate 5-phosphate (R02649, EC 2.7.2.8). Catalysed by acetylglutamate kinase: argB (EJC50_01480).
3. N-Acetyl-L-glutamate 5-phosphate <=> N-Acetyl-L-glutamate 5-semialdehyde. N-Acetyl-L-glutamate 5-semialdehyde + Orthophosphate + NADP+ <=> N-Acetyl-L-glutamate 5-phosphate + NADPH + H+ (R03443, EC 1.2.1.38). Catalysed by N-acetyl-gamma-glutamyl-phosphate reductase: EJC50_01490, argC (EJC50_17185).
4. N-Acetyl-L-glutamate 5-semialdehyde <=> N-Acetylornithine. N-Acetylornithine + 2-Oxoglutarate <=> N-Acetyl-L-glutamate 5-semialdehyde + L-Glutamate (R02283, EC 2.6.1.11). Catalysed by acetylornithine/N-succinyldiaminopimelate aminotransferase: EJC50_01475.
5. N-Acetylornithine <=> L-Ornithine. N-Acetylornithine + H2O <=> Acetate + L-Ornithine (R00669, EC 3.5.1.16). Catalysed by acetylornithine deacetylase: EJC50_16290. Alternatively: N-Acetylornithine + L-Glutamate <=> L-Ornithine + N-Acetyl-L-glutamate (R02282, EC 2.3.1.35). Catalysed by glutamate N-acetyltransferase / amino-acid N-acetyltransferase: argJ.

## Pyrimidine degradation, uracil => beta-alanine, thymine => 3-aminoisobutanoate (module M00046, complete in this genome)
1. Uracil <=> 5,6-Dihydrouracil. 5,6-Dihydrouracil + NAD+ <=> Uracil + NADH + H+ (R00977, EC 1.3.1.1). Catalysed by dihydropyrimidine dehydrogenase (NAD+) subunit PreT: EJC50_22520; dihydropyrimidine dehydrogenase (NAD+) subunit PreA: preA (EJC50_22515).
2. 5,6-Dihydrouracil <=> 3-Ureidopropionate. 5,6-Dihydrouracil + H2O <=> 3-Ureidopropionate (R02269, EC 3.5.2.2). Catalysed by dihydropyrimidinase: hydA (EJC50_22510).
3. 3-Ureidopropionate <=> beta-Alanine. 3-Ureidopropionate + H2O <=> beta-Alanine + CO2 + Ammonia (R00905, EC 3.5.1.6). Catalysed by beta-ureidopropionase / N-carbamoyl-L-amino-acid hydrolase: EJC50_22525.
4. New starting compound: Thymine <=> (R)-5,6-Dihydrothymine. (R)-5,6-Dihydrothymine + NAD+ <=> Thymine + NADH + H+ (R11026, EC 1.3.1.1). Catalysed by dihydropyrimidine dehydrogenase (NAD+) subunit PreT: EJC50_22520; dihydropyrimidine dehydrogenase (NAD+) subunit PreA: preA.
5. (R)-5,6-Dihydrothymine <=> (R)-3-Ureidoisobutyrate. (R)-5,6-Dihydrothymine + H2O <=> (R)-3-Ureidoisobutyrate (R03055, EC 3.5.2.2). Catalysed by dihydropyrimidinase: hydA.
6. (R)-3-Ureidoisobutyrate <=> (R)-3-Amino-2-methylpropanoate. (R)-3-Ureidoisobutyrate + H2O <=> (R)-3-Amino-2-methylpropanoate + CO2 + Ammonia (R04666, EC 3.5.1.6). Catalysed by beta-ureidopropionase / N-carbamoyl-L-amino-acid hydrolase: EJC50_22525.

## Pyrimidine deoxyribonucleotide biosynthesis, UDP => dTTP (module M00938, complete in this genome)
1. UDP <=> dUDP. Reaction R02018 (EJC50_26575, EJC50_26580), as in step 7 of module M00053.
2. dUDP <=> dUTP. Reaction R02331 (EJC50_14435, EJC50_27425), as in step 8 of module M00053.
3. dUTP <=> dUMP. dUTP + H2O <=> dUMP + Diphosphate (R02100, EC 3.6.1.23). Catalysed by dUTP diphosphatase: EJC50_15420.
4. dUMP <=> dTMP. dUMP + 5,10-Methylenetetrahydrofolate <=> Dihydrofolate + dTMP (R02101, EC 2.1.1.45). Catalysed by thymidylate synthase: EJC50_21390.
5. dTMP <=> dTDP. ATP + dTMP <=> ADP + dTDP (R02094, EC 2.7.4.9). Catalysed by dTMP kinase: EJC50_03760.
6. dTDP <=> dTTP. ATP + dTDP <=> ADP + dTTP (R02093, EC 2.7.4.6). Catalysed by nucleoside-diphosphate kinase: EJC50_14435, EJC50_27425.

## Guanine ribonucleotide biosynthesis, IMP => GDP,GTP (module M00050, complete in this genome)
1. IMP <=> Xanthosine 5'-phosphate. IMP + NAD+ + H2O <=> Xanthosine 5'-phosphate + NADH + H+ (R01130, EC 1.1.1.205). Catalysed by IMP dehydrogenase: guaB (EJC50_04130), EJC50_27250.
2. Xanthosine 5'-phosphate <=> GMP. ATP + Xanthosine 5'-phosphate + Ammonia <=> AMP + Diphosphate + GMP (R01230, EC 6.3.5.2). Catalysed by GMP synthase (glutamine-hydrolysing): EJC50_07405. Alternatively: ATP + Xanthosine 5'-phosphate + L-Glutamine + H2O <=> AMP + Diphosphate + GMP + L-Glutamate (R01231, EC 6.3.5.2). Catalysed by GMP synthase (glutamine-hydrolysing): EJC50_07405.
3. GMP <=> GDP. ATP + GMP <=> ADP + GDP (R00332, EC 2.7.4.8). Catalysed by guanylate kinase: EJC50_06645, EJC50_22145.
4. GDP <=> GTP. ATP + GDP <=> ADP + GTP (R00330, EC 2.7.4.6). Catalysed by nucleoside-diphosphate kinase: EJC50_14435, EJC50_27425.

## NAD biosynthesis, aspartate => quinolinate => NAD (module M00115, complete in this genome)
1. L-Aspartate <=> Iminoaspartate. L-Aspartate + Oxygen <=> Iminoaspartate + Hydrogen peroxide (R00481, EC 1.4.3.16). Catalysed by L-aspartate oxidase: nadB (EJC50_04025).
2. Iminoaspartate <=> Quinolinate. Quinolinate + 2 H2O + Orthophosphate <=> Iminoaspartate + Glycerone phosphate (R04292, EC 2.5.1.72). Catalysed by quinolinate synthase: nadA (EJC50_04020).
3. Quinolinate <=> Nicotinate D-ribonucleotide. Nicotinate D-ribonucleotide + Diphosphate + CO2 <=> Quinolinate + 5-Phospho-alpha-D-ribose 1-diphosphate (R03348, EC 2.4.2.19). Catalysed by nicotinate-nucleotide pyrophosphorylase (carboxylating): nadC (EJC50_04030).
4. Nicotinate D-ribonucleotide <=> Deamino-NAD+. ATP + Nicotinate D-ribonucleotide <=> Diphosphate + Deamino-NAD+ (R03005, EC 2.7.7.18). Catalysed by nicotinate-nucleotide adenylyltransferase: EJC50_12495.
5. Deamino-NAD+ <=> NAD+. ATP + Deamino-NAD+ + Ammonia <=> AMP + Diphosphate + NAD+ (R00189, EC 6.3.1.5). Catalysed by NAD+ synthase: EJC50_07955, EJC50_09745.

## Pantothenate biosynthesis, valine/L-aspartate => pantothenate (module M00119, complete in this genome)
1. L-Valine <=> 3-Methyl-2-oxobutanoic acid. Reaction R01214 (EJC50_04765, ilvE), as in step 5 of module M00019.
2. 3-Methyl-2-oxobutanoic acid <=> 2-Dehydropantoate. 5,10-Methylenetetrahydrofolate + 3-Methyl-2-oxobutanoic acid + H2O <=> Tetrahydrofolate + 2-Dehydropantoate (R01226, EC 2.1.2.11). Catalysed by 3-methyl-2-oxobutanoate hydroxymethyltransferase: panB (EJC50_14600).
3. 2-Dehydropantoate <=> (R)-Pantoate. (R)-Pantoate + NADP+ <=> 2-Dehydropantoate + NADPH + H+ (R02472, EC 1.1.1.169). Catalysed by 2-dehydropantoate 2-reductase: EJC50_13230, EJC50_19445.
4. New starting compound: L-Aspartate <=> beta-Alanine. L-Aspartate <=> beta-Alanine + CO2 (R00489, EC 4.1.1.11). Catalysed by aspartate 1-decarboxylase: EJC50_14610.
5. (R)-Pantoate + beta-Alanine <=> Pantothenate. ATP + (R)-Pantoate + beta-Alanine <=> AMP + Diphosphate + Pantothenate (R02473, EC 6.3.2.1). Catalysed by pantoate--beta-alanine ligase: EJC50_14605.

## Coenzyme A biosynthesis, pantothenate => CoA (module M00120, complete in this genome)
1. Pantothenate <=> D-4'-Phosphopantothenate. ATP + Pantothenate <=> ADP + D-4'-Phosphopantothenate (R03018, EC 2.7.1.33). Catalysed by type III pantothenate kinase: EJC50_04035.
2. D-4'-Phosphopantothenate <=> (R)-4'-Phosphopantothenoyl-L-cysteine. CTP + D-4'-Phosphopantothenate + L-Cysteine <=> CMP + Diphosphate + (R)-4'-Phosphopantothenoyl-L-cysteine (R04231, EC 6.3.2.5). Catalysed by phosphopantothenoylcysteine decarboxylase / phosphopantothenate---cysteine ligase: coaBC (EJC50_22135).
3. (R)-4'-Phosphopantothenoyl-L-cysteine <=> Pantetheine 4'-phosphate. (R)-4'-Phosphopantothenoyl-L-cysteine <=> Pantetheine 4'-phosphate + CO2 (R03269, EC 4.1.1.36). Catalysed by phosphopantothenoylcysteine decarboxylase / phosphopantothenate---cysteine ligase: coaBC.
4. Pantetheine 4'-phosphate <=> Dephospho-CoA. ATP + Pantetheine 4'-phosphate <=> Diphosphate + Dephospho-CoA (R03035, EC 2.7.7.3). Catalysed by pantetheine-phosphate adenylyltransferase: EJC50_14930.
5. Dephospho-CoA <=> CoA. ATP + Dephospho-CoA <=> ADP + CoA (R00130, EC 2.7.1.24). Catalysed by dephospho-CoA kinase: EJC50_24120.

## Galacturonate degradation, bacteria, galacturonate => pyruvate + glyceraldehyde-3P (module M00631, complete in this genome)
1. D-Galacturonate <=> D-Tagaturonate (R01983, EC 5.3.1.12). Catalysed by glucuronate isomerase: EJC50_28985.
2. D-Tagaturonate <=> D-Altronate. D-Altronate + NAD+ <=> D-Tagaturonate + NADH + H+ (R02555, EC 1.1.1.58). Catalysed by tagaturonate reductase: EJC50_28980.
3. D-Altronate <=> 2-Dehydro-3-deoxy-D-gluconate. D-Altronate <=> 2-Dehydro-3-deoxy-D-gluconate + H2O (R01540, EC 4.2.1.7). Catalysed by altronate dehydratase small subunit: EJC50_12000; altronate dehydratase large subunit: EJC50_12005.
4. 2-Dehydro-3-deoxy-D-gluconate <=> 2-Dehydro-3-deoxy-6-phospho-D-gluconate. ATP + 2-Dehydro-3-deoxy-D-gluconate <=> ADP + 2-Dehydro-3-deoxy-6-phospho-D-gluconate (R01541, EC 2.7.1.45). Catalysed by 2-dehydro-3-deoxygluconokinase: EJC50_05455.
